AGORA2 Helicobacter pylori Hp H 30: Thiamine metabolism
Organism: Helicobacter pylori Hp H 30
7 reactions and 11 genes.
Reactions are grouped by the subsystem they have in other AGORA2 strains.

1. hydroxyethylthiazole kinase (HETZK), EC 2.7.1.50
   4-Methyl-5-(2-hydroxyethyl)-thiazole + ATP → 4-Methyl-5-(2-phosphoethyl)-thiazole + ADP + proton  (cytoplasm)
   Genes: AYS27_RS04985 or WP_000910647.1
   MetaNetX MNXR2946

2. thiamine-phosphate diphosphorylase (TMPPP), EC 2.5.1.3
   2-Methyl-4-amino-5-hydroxymethylpyrimidine diphosphate + 4-Methyl-5-(2-phosphoethyl)-thiazole + proton → Diphosphate + Thiamin monophosphate  (cytoplasm)
   Genes: AYS27_RS04975
   MetaNetX MNXR55960

3. Thiamine-phosphate diphosphorylase (TMPPP_1)
   2-Methyl-4-amino-5-hydroxymethylpyrimidine diphosphate + 4-Methyl-5-[2-(phosphonooxy)ethyl]-1,3-thiazole-2-carboxylate + 2 proton ⇌ Carbon dioxide + Diphosphate + Thiamin monophosphate  (cytoplasm)
   Genes: 992043.3.1043_5.peg

4. hydroxymethylpyrimidine kinase (ATP) (HMPK1), EC 2.7.1.49
   4-Amino-5-hydroxymethyl-2-methylpyrimidine + ATP → 4-Amino-2-methyl-5-phosphomethylpyrimidine + ADP + proton  (cytoplasm)
   Genes: AYS27_RS04980
   MetaNetX MNXR2985

5. phosphomethylpyrimidine kinase (PMPK), EC 2.7.4.7
   4-Amino-2-methyl-5-phosphomethylpyrimidine + ATP → 2-Methyl-4-amino-5-hydroxymethylpyrimidine diphosphate + ADP  (cytoplasm)
   Genes: 992043.3.1044_18.peg
   MetaNetX MNXR69768

6. thiazole phosphate synthesis (THZPSN)
   ATP + L-cysteine + 1-deoxy-D-xylulose 5-phosphate + L-tyrosine → 4-Hydroxy-benzyl alcohol + 4-Methyl-5-(2-phosphoethyl)-thiazole + L-alanine + AMP + Carbon dioxide + Water + proton + Diphosphate  (cytoplasm)
   Genes: unknown gene and AYS27_RS04825 and unknown gene and (AYS27_RS01445 or AYS27_RS02880 or WP_001201073.1) and unknown genes
   MetaNetX MNXR69971

7. Thiamin Pyrophosphokinase (Ec 2.7.6.2) (TMDPK)
   ATP + Thiamin → AMP + proton + Thiamine diphosphate  (cytoplasm)
   Genes: AYS27_RS06710
   KEGG R00619; MetaNetX MNXR104886